One subsystem of 1415775.6 (emmamglass/PATHGENN), a genome-scale metabolic model of Clostridium baratii str. Sullivan: 8 reactions and 11 genes.
The model file names no subsystems; reactions are grouped by the subsystem or pathway that their identifiers have in BiGG, VMH, KEGG or MetaCyc, so a group may be only a fragment of its pathway.
The model names genes by KEGG entries, such as dsf:UWK_01734. These are probably homologs, not this organism's own genes.

reaction | equation | compartment | EC | gene rule | PMID
Udp-N-Acetylmuramoyl-L-Alanyl-D-Glutamyl-L-Lysine:Alanyl-D-Alanine Ligase (Adp-Forming) | UDP-N-acetylmuramoyl-L-alanyl-D-glutamyl-L-lysine + ATP + Ala-Ala <-> UDP-N-acetylmuramoyl-L-alanyl-D-glutamyl-L-lysyl-D-alanyl-D-alanine + ADP + Phosphate + H+ | cytosol | 6.3.2.10 | dsf:UWK_01734 or halk:CUU95_12670 or hmo:HM1_1592 or cbv:U729_2871 or slac:SKTS_14590 | -
Undecaprenyl-diphosphate phosphohydrolase | Bactoprenyl diphosphate + H2O -> Phosphate + 2 H+ + Undecaprenylphosphate | cytosol | 3.6.1.27 | cbv:U729_2021 or cbv:U729_1180 or psed:DM292_00360 | -
Udpmurac(Oyl-L-Ala-D-Gamma-Glu-L-Lys-D-Ala-D-Ala):Undecaprenyl-Phosphate Phospho-N-Acetylmuramoyl-Pentapeptide-Transferase | UDPMurAc(oyl-L-Ala-D-gamma-Glu-L-Lys-D-Ala-D-Ala) + Undecaprenylphosphate <-> MurAc(oyl-L-Ala-D-gamma-Glu-L-Lys-D-Ala-D-Ala)-diphospho- undecaprenol + UMP | cytosol | 2.7.8.13 | cbv:U729_2870 | -
Udp-N-Acetylmuramoyl-L-Alanyl-Gamma-D-Glutamyl-Meso-2,6-Diaminopimeloyl-D-Alanyl-D-Alanine:Undecaprenyl-Phosphate Phospho-N-Acetylmuramoyl-Pentapeptide-Transferase | Undecaprenylphosphate + UDP-N-acetylmuramoyl-L-alanyl-D-glutamyl-6-carboxy-L-lysyl-D-alanyl- D-alanine <-> UMP + Undecaprenyl-diphospho-N-acetylmuramoyl-L-alanyl-D-glutamyl-meso-2-6-diaminopimeloyl-D-alanyl-D-alanine | cytosol | 2.7.8.13 | cbv:U729_2870 | -
Udp-N-Acetyl-D-Glucosamine:Undecaprenyl-Diphospho-N-Acetylmuramoyl-L-Alanyl-Gamma-D-Glutamyl-Meso-2,6-Diaminopimeloyl-D-Alanyl-D-Alanine 4-Beta-N-Acetylglucosaminlytransferase | Undecaprenyl-diphospho-N-acetylmuramoyl-L-alanyl-D-glutamyl-meso-2-6-diaminopimeloyl-D-alanyl-D-alanine + UDP-N-acetylglucosamine <-> Undecaprenyl-diphospho-N-acetylmuramoyl--N-acetylglucosamine-L-ala-D-glu-meso-2-6-diaminopimeloyl-D-ala-D-ala + UDP | cytosol | 2.4.1.227 | lxy:O159_16300 or cbv:U729_97 | -
Udp-N-Acetyl-D-Glucosamine:N-Acetyl-Alpha-D-Muramyl(Oyl-L-Ala-Gamma-D-Glu-L-Lys-D-Ala-D-Ala)-Diphosphoundecaprenol 4-Beta-N-Acetylglucosaminlytransferase | MurAc(oyl-L-Ala-D-gamma-Glu-L-Lys-D-Ala-D-Ala)-diphospho- undecaprenol + UDP-N-acetylglucosamine <-> Undecaprenyl-diphospho-N-acetylmuramoyl-(N-acetylglucosamine)-L-alanyl-gamma-D-glutamyl-L-lysyl-D-alanyl-D-alanine + UDP | cytosol | 2.4.1.227 | lxy:O159_16300 or cbv:U729_97 | -
UDP-N-acetylmuramoyl-L-alanyl-D-glutamate:L-lysine ligase | ATP + L-Lysine + UDP-N-acetylmuramoyl-L-alanyl-D-glutamate -> UDP-N-acetylmuramoyl-L-alanyl-gamma-D-glutamyl-L-lysine + ADP + Phosphate + H+ | cytosol | 6.3.2.7 | - | -
UDP-N-acetylmuramoyl-L-alanyl-D-glutamyl-L-lysine:alanyl-D-alanine | UDP-N-acetylmuramoyl-L-alanyl-gamma-D-glutamyl-L-lysine + ATP + Ala-Ala -> UDPMurAc(oyl-L-Ala-D-gamma-Glu-L-Lys-D-Ala-D-Ala) + ADP + Phosphate + H+ | cytosol | 6.3.2.10 | - | -

Genes: lxy:O159_16300, cbv:U729_97, dsf:UWK_01734, halk:CUU95_12670, hmo:HM1_1592, cbv:U729_2871, slac:SKTS_14590, cbv:U729_2021, cbv:U729_1180, psed:DM292_00360, cbv:U729_2870

Subsystem: Peptidoglycan biosynthesis